Cardiolipin Biosynthesis CL(i-13:0/18:2(9Z,11Z)/i-17:0/a-17:0) (SMP0055139, PW056047)

Organism: Homo sapiens
Category: Disease

Description
Cardiolipin (CL) is an important component of the inner mitochondrial membrane where it constitutes about 20% of the total lipid composition. It is essential for the optimal function of numerous enzymes that are involved in mitochondrial energy metabolism. (Wikipedia) Cardiolipin biosynthesis occurs mainly in the mitochondria, but there also exists an alternative synthesis route for CDP-diacylglycerol that takes place in the endoplasmic reticulum. This second route may supplement this pathway. All membrane-localized enzymes are coloured dark green in the image. First, dihydroxyacetone phosphate (or glycerone phosphate) from glycolysis is used by the cytosolic enzyme glycerol-3-phosphate dehydrogenase [NAD(+)] to synthesize sn-glycerol 3-phosphate. Second, the mitochondrial outer membrane enzyme glycerol-3-phosphate acyltransferase esterifies an acyl-group to the sn-1 position of sn-glycerol 3-phosphate to form 1-acyl-sn-glycerol 3-phosphate (lysophosphatidic acid or LPA). Third, the enzyme 1-acyl-sn-glycerol-3-phosphate acyltransferase converts LPA into phosphatidic acid (PA or 1,2-diacyl-sn-glycerol 3-phosphate) by esterifying an acyl-group to the sn-2 position of the glycerol backbone. PA is then transferred to the inner mitochondrial membrane to continue cardiolipin synthesis. Fourth, magnesium-dependent phosphatidate cytidylyltransferase catalyzes the conversion of PA into CDP-diacylglycerol. Fifth, CDP-diacylglycerol--glycerol-3-phosphate 3-phosphatidyltransferase synthesizes phosphatidylglycerophosphate (PGP). Sixth, phosphatidylglycerophosphatase and protein-tyrosine phosphatase dephosphorylates PGP to form phosphatidylglycerol (PG). Last, cardiolipin synthase catalyzes the synthesis of cardiolipin by transferring a phosphatidyl group from a second CDP-diacylglycerol to PG. It requires a divalent metal cation cofactor. Newly synthesized cardiolipins undergo remodeling, a process carried out by the enzyme tafazzin. A mutated tafazzin gene disrupts this post-synthetic remodeling and causes Barth syndrome (BTHS), an X-linked human disease (PMID: 16973164). BTHS patients seem to lack acyl specificity and consequently, many potential cardiolipin species can exist (PMID: 16226238).

Steps
1. NADH + Dihydroxyacetone phosphate + Hydrogen Ion => NAD + Glycerol 3-phosphate; catalysed by Glycerol-3-phosphate dehydrogenase [NAD(+)], cytoplasmic (GPD1)
2. Isotridecanoyl-CoA + Glycerol 3-phosphate => Coenzyme A + LPA(i-13:0/0:0); catalysed by Glycerol-3-phosphate acyltransferase 1, mitochondrial (GPAM)
3. LPA(i-13:0/0:0) + (9Z,11Z)-Octadecadienoyl-CoA => PA(i-13:0/18:2(9Z,11Z)) + Coenzyme A; catalysed by 1-acyl-sn-glycerol-3-phosphate acyltransferase epsilon (AGPAT5)
4. PA(i-13:0/18:2(9Z,11Z)) + Cytidine triphosphate => CDP-DG(i-13:0/18:2(9Z,11Z)) + Pyrophosphate; catalysed by Phosphatidate cytidylyltransferase 2 (CDS2); EC 2.7.7.41
5. CDP-DG(i-13:0/18:2(9Z,11Z)) + Glycerol 3-phosphate => Cytidine monophosphate + PGP(i-13:0/18:2(9Z,11Z)); catalysed by CDP-diacylglycerol--glycerol-3-phosphate 3-phosphatidyltransferase, mitochondrial (PGS1); EC 2.7.8.5
6. Water + PGP(i-13:0/18:2(9Z,11Z)) => PG(i-13:0/18:2(9Z,11Z)) + Phosphate; catalysed by Phosphatidylglycerophosphatase and protein-tyrosine phosphatase 1 (PTPMT1)
7. PG(i-13:0/18:2(9Z,11Z)) + CDP-DG(i-17:0/a-17:0) => Cytidine monophosphate + CL(i-13:0/18:2(9Z,11Z)/i-17:0/a-17:0); catalysed by Cardiolipin synthase (CRLS1)

Linked pathways
Glycolysis via Dihydroxyacetone phosphate

Proteins
Phosphatidate cytidylyltransferase 2 (CDS2, O95674); Cardiolipin synthase (CRLS1, Q9UJA2); CDP-diacylglycerol--glycerol-3-phosphate 3-phosphatidyltransferase, mitochondrial (PGS1, Q32NB8); Glycerol-3-phosphate acyltransferase 1, mitochondrial (GPAM, Q9HCL2); Glycerol-3-phosphate dehydrogenase [NAD(+)], cytoplasmic (GPD1, P21695); Phosphatidylglycerophosphatase and protein-tyrosine phosphatase 1 (PTPMT1, Q8WUK0); 1-acyl-sn-glycerol-3-phosphate acyltransferase epsilon (AGPAT5, Q9NUQ2)

Metabolites
(9Z,11Z)-Octadecadienoyl-CoA; CDP-DG(i-13:0/18:2(9Z,11Z)); CDP-DG(i-17:0/a-17:0); CL(i-13:0/18:2(9Z,11Z)/i-17:0/a-17:0); Coenzyme A; Cytidine monophosphate; Cytidine triphosphate; Dihydroxyacetone phosphate; Glycerol 3-phosphate; Hydrogen Ion; Isotridecanoyl-CoA; LPA(i-13:0/0:0); NAD; NADH; PA(i-13:0/18:2(9Z,11Z)); PG(i-13:0/18:2(9Z,11Z)); PGP(i-13:0/18:2(9Z,11Z)); Phosphate; Pyrophosphate; Water

References
PMID 16678169, PMID 21173190, PMID 22409430, PMID 18238778, PMID 16460752, PMID 24549054, PMID 7772607, PMID 14702039, PMID 17974005